AGORA2 Escherichia coli KTE63: Cholesterol metabolism
Organism: Escherichia coli KTE63
5 reactions and 5 genes.

reaction | equation | compartment | EC | gene rule | PMID
Dimethylallyltranstransferase | Dimethylallyl diphosphate + Isopentenyl diphosphate => Geranyl diphosphate + Diphosphate | cytosol | 2.5.1.1 | unknown gene and A1SY_RS03520 and unknown gene and (A1SY_RS17595 or WP_000347211.1) | -
Geranyltranstransferase | Geranyl diphosphate + Isopentenyl diphosphate => Farnesyl diphosphate + Diphosphate | cytosol | 2.5.1.10 | ((A1SY_RS17595 or WP_000347211.1) and unknown gene and A1SY_RS03520 and unknown gene) or (WP_000347211.1 or A1SY_RS17595) | -
Farnesyltranstransferase | Farnesyl diphosphate + Isopentenyl diphosphate => 2-trans,6-trans,10-trans-geranylgeranyl diphosphate(3-) + Diphosphate | cytosol | 2.5.1.29 | A1SY_RS03520 | -
Farnesyltranstransferase (Trans, Trans, Cis-Geranylgeranyl Diphosphate-Generating) | Farnesyl diphosphate + Isopentenyl diphosphate => Diphosphate + trans,trans,cis-Geranylgeranyl diphosphate | cytosol | 2.5.1.- | A1SY_RS18895 | -
Squalene epoxidase (nad[c]) | H+ + NADH + O2 + squalene => (S)-2,3-epoxysqualene + H2O + NAD+ | cytosol | - | WP_001298417.1 | -